Nucleotide salvage pathway in Listeria monocytogenes
Subsystem of Listeria_monocytogenes_4a_L99 (opencobra/cobratoolbox), a genome-scale metabolic model of Listeria monocytogenes. It holds 4 reactions and 4 genes.

1. adenine phosphoribosyltransferase, EC 2.4.2.7, 2.4.2.8
   Adenine + 5-Phospho-alpha-D-ribose 1-diphosphate => AMP + Diphosphate  (cytosol)
   Genes: 565047.3.peg.1602

2. guanine phosphoribosyltransferase, EC 2.4.2.22, 2.4.2.7, 2.4.2.8
   5-Phospho-alpha-D-ribose 1-diphosphate + Guanine => Diphosphate + GMP  (cytosol)
   Genes: 565047.3.peg.236

3. hypoxanthine phosphoribosyltransferase (Hypoxanthine), EC 2.4.2.8
   Hypoxanthine + 5-Phospho-alpha-D-ribose 1-diphosphate => Diphosphate + IMP  (cytosol)
   Genes: 565047.3.peg.236

4. uracil phosphoribosyltransferase, EC 2.4.2.9
   5-Phospho-alpha-D-ribose 1-diphosphate + uracil => Diphosphate + UMP  (cytosol)
   Genes: (565047.3.peg.1922 or 565047.3.peg.2572) and 565047.3.peg.1922